Pathway: Biosynthesis of secondary metabolites - Burkholderia sp. MS455
KEGG pathway buv01110
Organism: Burkholderia sp. MS455 (Prokaryotes > Bacteria > Betaproteobacteria > Burkholderia)
The steps and any description are KEGG's general ones. This genome's genes are matched to them by orthology.
Only part of this genome's gene assignments is listed here.
Class: Pathway map

## Valine/isoleucine biosynthesis, pyruvate => valine / 2-oxobutanoate => isoleucine (module M00019, complete in this genome)
(1) Pyruvate <=> (S)-2-Acetolactate. (S)-2-Acetolactate + CO2 <=> 2 Pyruvate (R00226, EC 2.2.1.6). Catalysed by acetolactate synthase I/III small subunit: ilvN (FPJ27_31755).
(2) (S)-2-Acetolactate <=> 3-Hydroxy-3-methyl-2-oxobutanoic acid (R05071, EC 1.1.1.86). Catalysed by ketol-acid reductoisomerase: ilvC (FPJ27_31750).
(3) 3-Hydroxy-3-methyl-2-oxobutanoic acid <=> (R)-2,3-Dihydroxy-3-methylbutanoate. (R)-2,3-Dihydroxy-3-methylbutanoate + NADP+ <=> 3-Hydroxy-3-methyl-2-oxobutanoic acid + NADPH + H+ (R04440, EC 1.1.1.86). Catalysed by ketol-acid reductoisomerase: ilvC.
* Alternative to steps 2-3: (S)-2-Acetolactate => (R)-2,3-Dihydroxy-3-methylbutanoate. (R)-2,3-Dihydroxy-3-methylbutanoate + NADP+ <=> (S)-2-Acetolactate + NADPH + H+ (R04439, EC 1.1.1.86). Catalysed by ketol-acid reductoisomerase: ilvC.
(4) (R)-2,3-Dihydroxy-3-methylbutanoate <=> 3-Methyl-2-oxobutanoic acid. (R)-2,3-Dihydroxy-3-methylbutanoate <=> 3-Methyl-2-oxobutanoic acid + H2O (R04441, EC 4.2.1.9). Catalysed by dihydroxy-acid dehydratase: ilvD (FPJ27_10020), ilvD (FPJ27_32785).
(5) 3-Methyl-2-oxobutanoic acid <=> L-Valine. L-Valine + 2-Oxoglutarate <=> 3-Methyl-2-oxobutanoic acid + L-Glutamate (R01214, EC 2.6.1.42). Catalysed by branched-chain amino acid aminotransferase: FPJ27_33685.
(6) New starting compound: 2-Oxobutanoate <=> (S)-2-Aceto-2-hydroxybutanoate. Pyruvate + 2-Oxobutanoate <=> (S)-2-Aceto-2-hydroxybutanoate + CO2 (R08648, EC 2.2.1.6). Catalysed by acetolactate synthase I/III small subunit: ilvN.
(7) (S)-2-Aceto-2-hydroxybutanoate <=> (R)-3-Hydroxy-3-methyl-2-oxopentanoate (R05069, EC 1.1.1.86). Catalysed by ketol-acid reductoisomerase: ilvC.
(8) (R)-3-Hydroxy-3-methyl-2-oxopentanoate <=> (R)-2,3-Dihydroxy-3-methylpentanoate. (R)-2,3-Dihydroxy-3-methylpentanoate + NADP+ <=> (R)-3-Hydroxy-3-methyl-2-oxopentanoate + NADPH + H+ (R05068, EC 1.1.1.86). Catalysed by ketol-acid reductoisomerase: ilvC.
(9) (R)-2,3-Dihydroxy-3-methylpentanoate <=> (S)-3-Methyl-2-oxopentanoic acid. (R)-2,3-Dihydroxy-3-methylpentanoate <=> (S)-3-Methyl-2-oxopentanoic acid + H2O (R05070, EC 4.2.1.9). Catalysed by dihydroxy-acid dehydratase: ilvD.
(10) (S)-3-Methyl-2-oxopentanoic acid <=> L-Isoleucine. L-Isoleucine + 2-Oxoglutarate <=> (S)-3-Methyl-2-oxopentanoic acid + L-Glutamate (R02199, EC 2.6.1.42). Catalysed by branched-chain amino acid aminotransferase: FPJ27_33685.

## Shikimate pathway, phosphoenolpyruvate + erythrose-4P => chorismate (module M00022, complete in this genome)
(1) Phosphoenolpyruvate + D-Erythrose 4-phosphate <=> 2-Dehydro-3-deoxy-D-arabino-heptonate 7-phosphate. Reaction R01826.
(2) 2-Dehydro-3-deoxy-D-arabino-heptonate 7-phosphate <=> 3-Dehydroquinate. 2-Dehydro-3-deoxy-D-arabino-heptonate 7-phosphate <=> 3-Dehydroquinate + Orthophosphate (R03083, EC 4.2.3.4). Catalysed by 3-dehydroquinate synthase: aroB (FPJ27_21440).
(3) 3-Dehydroquinate <=> 3-Dehydroshikimate. 3-Dehydroquinate <=> 3-Dehydroshikimate + H2O (R03084, EC 4.2.1.10). Catalysed by 3-dehydroquinate dehydratase II: aroQ (FPJ27_09915), aroQ (FPJ27_18050), aroQ (FPJ27_22555).
(4) 3-Dehydroshikimate <=> Shikimate. Reaction R02413.
(5) Shikimate <=> Shikimate 3-phosphate. Reaction R02412.
(6) Shikimate 3-phosphate <=> 5-O-(1-Carboxyvinyl)-3-phosphoshikimate. Phosphoenolpyruvate + Shikimate 3-phosphate <=> Orthophosphate + 5-O-(1-Carboxyvinyl)-3-phosphoshikimate (R03460, EC 2.5.1.19). Catalysed by 3-phosphoshikimate 1-carboxyvinyltransferase: aroA (FPJ27_24745).
(7) 5-O-(1-Carboxyvinyl)-3-phosphoshikimate <=> Chorismate. 5-O-(1-Carboxyvinyl)-3-phosphoshikimate <=> Chorismate + Orthophosphate (R01714, EC 4.2.3.5). Catalysed by chorismate synthase: aroC (FPJ27_27105).

## Glyoxylate cycle (module M00012, complete in this genome)
(1) Acetyl-CoA + Oxaloacetate <=> Citrate. Citrate + CoA <=> Acetyl-CoA + H2O + Oxaloacetate (R00351, EC 2.3.3.5). Catalysed by 2-methylcitrate synthase: prpC (FPJ27_19055).
(2) Citrate <=> cis-Aconitate. Citrate <=> cis-Aconitate + H2O (R01325, EC 4.2.1.3). Catalysed by aconitate hydratase 2 / 2-methylisocitrate dehydratase: acnB (FPJ27_13445).
(3) cis-Aconitate <=> Isocitrate. Isocitrate <=> cis-Aconitate + H2O (R01900, EC 4.2.1.3). Catalysed by aconitate hydratase 2 / 2-methylisocitrate dehydratase: acnB.
(4) Isocitrate <=> Glyoxylate. Reaction R00479.
(5) Acetyl-CoA + Glyoxylate => (S)-Malate. Reaction R00472 or R00473 then R10612.
(6) (S)-Malate <=> Oxaloacetate. Reaction R00342.

## Leucine biosynthesis, 2-oxoisovalerate => 2-oxoisocaproate (module M00432, complete in this genome)
(1) 3-Methyl-2-oxobutanoic acid + Acetyl-CoA <=> alpha-Isopropylmalate. Reaction R01213.
(2) alpha-Isopropylmalate <=> (2R,3S)-3-Isopropylmalate. alpha-Isopropylmalate <=> 2-Isopropylmaleate + H2O (R03968, EC 4.2.1.33). Catalysed by 3-isopropylmalate/(R)-2-methylmalate dehydratase large subunit: leuC (FPJ27_09065); 3-isopropylmalate/(R)-2-methylmalate dehydratase small subunit: leuD (FPJ27_09075). Then: (2R,3S)-3-Isopropylmalate <=> 2-Isopropylmaleate + H2O (R04001, EC 4.2.1.33). Catalysed by 3-isopropylmalate/(R)-2-methylmalate dehydratase large subunit: leuC; 3-isopropylmalate/(R)-2-methylmalate dehydratase small subunit: leuD.
(3) (2R,3S)-3-Isopropylmalate => 4-Methyl-2-oxopentanoate. (2R,3S)-3-Isopropylmalate + NAD+ <=> (2S)-2-Isopropyl-3-oxosuccinate + NADH + H+ (R04426, EC 1.1.1.85). Catalysed by 3-isopropylmalate dehydrogenase: leuB (FPJ27_09080). Then: 4-Methyl-2-oxopentanoate + CO2 <=> (2S)-2-Isopropyl-3-oxosuccinate (R01652). Non-enzymatic.

## Phenylalanine biosynthesis, chorismate => phenylpyruvate => phenylalanine (module M00024, complete in this genome)
(1) Chorismate <=> Prephenate (R01715, EC 5.4.99.5). Catalysed by chorismate mutase / prephenate dehydratase: pheA (FPJ27_24730).
(2) Prephenate <=> Phenylpyruvate. Prephenate <=> Phenylpyruvate + H2O + CO2 (R01373, EC 4.2.1.51). Catalysed by chorismate mutase / prephenate dehydratase: pheA.
(3) Phenylpyruvate <=> L-Phenylalanine. Reaction R00694.

## Lysine biosynthesis, DAP aminotransferase pathway, aspartate => lysine (module M00527, partly present)
(1) L-Aspartate <=> 4-Phospho-L-aspartate. Reaction R00480.
(2) 4-Phospho-L-aspartate <=> L-Aspartate 4-semialdehyde. L-Aspartate 4-semialdehyde + Orthophosphate + NADP+ <=> 4-Phospho-L-aspartate + NADPH + H+ (R02291, EC 1.2.1.11). Catalysed by aspartate-semialdehyde dehydrogenase: asd (FPJ27_09090).
(3) L-Aspartate 4-semialdehyde <=> (2S,4S)-4-Hydroxy-2,3,4,5-tetrahydrodipicolinate. Reaction R10147.
(4) (2S,4S)-4-Hydroxy-2,3,4,5-tetrahydrodipicolinate <=> 2,3,4,5-Tetrahydrodipicolinate. 2,3,4,5-Tetrahydrodipicolinate + NAD+ + H2O <=> (2S,4S)-4-Hydroxy-2,3,4,5-tetrahydrodipicolinate + NADH + H+ (R04198, EC 1.17.1.8). Catalysed by 4-hydroxy-tetrahydrodipicolinate reductase: dapB (FPJ27_22765). Alternatively: 2,3,4,5-Tetrahydrodipicolinate + NADP+ + H2O <=> (2S,4S)-4-Hydroxy-2,3,4,5-tetrahydrodipicolinate + NADPH + H+ (R04199, EC 1.17.1.8). Catalysed by 4-hydroxy-tetrahydrodipicolinate reductase: dapB.
(5) 2,3,4,5-Tetrahydrodipicolinate <=> LL-2,6-Diaminoheptanedioate. Reaction R07613.
(6) LL-2,6-Diaminoheptanedioate <=> meso-2,6-Diaminoheptanedioate (R02735, EC 5.1.1.7). Catalysed by diaminopimelate epimerase: dapF (FPJ27_19320), dapF (FPJ27_36160).
(7) meso-2,6-Diaminoheptanedioate <=> L-Lysine. meso-2,6-Diaminoheptanedioate <=> L-Lysine + CO2 (R00451, EC 4.1.1.20). Catalysed by diaminopimelate decarboxylase: lysA (FPJ27_14370).

## Ornithine-ammonia cycle (module M00978, partly present)
(1) Ammonia <=> L-Glutamine. Reaction R00253.
(2) L-Glutamine <=> Carbamoyl phosphate. 2 ATP + L-Glutamine + HCO3- + H2O <=> 2 ADP + Orthophosphate + L-Glutamate + Carbamoyl phosphate (R00575, EC 6.3.5.5). Catalysed by carbamoyl-phosphate synthase large subunit: carB (FPJ27_26005); carbamoyl-phosphate synthase small subunit: carA (FPJ27_25995).
(3) Carbamoyl phosphate <=> L-Citrulline. Carbamoyl phosphate + L-Ornithine <=> Orthophosphate + L-Citrulline (R01398, EC 2.1.3.3). Catalysed by ornithine carbamoyltransferase: FPJ27_28730, argF (FPJ27_33295).
(4) L-Citrulline <=> N-(L-Arginino)succinate. ATP + L-Citrulline + L-Aspartate <=> AMP + Diphosphate + N-(L-Arginino)succinate (R01954, EC 6.3.4.5). Catalysed by argininosuccinate synthase: argG (FPJ27_07300).
(5) N-(L-Arginino)succinate <=> L-Arginine. N-(L-Arginino)succinate <=> Fumarate + L-Arginine (R01086, EC 4.3.2.1). Catalysed by argininosuccinate lyase: argH (FPJ27_04030), argH (FPJ27_32590).
(6) L-Arginine <=> CO2 + Ammonia. Reaction R13308.

## Trehalose biosynthesis, D-glucose-1P => trehalose (module M00565, partly present)
(1) D-Glucose 1-phosphate <=> ADP-glucose. Reaction R00948.
(2) ADP-glucose <=> Amylose. Reaction R02421.
(3) Amylose <=> Starch. Reaction R02110.
(4) Starch <=> Maltodextrin. Starch + n H2O <=> (n+1) Maltodextrin (R11261, EC 3.2.1.68). Catalysed by isoamylase: glgX (FPJ27_02735).
(5) Maltodextrin <=> 1-alpha-D-[(1->4)-alpha-D-Glucosyl](n-1)-alpha-D-glucopyranoside (R01824, EC 5.4.99.15). Catalysed by (1->4)-alpha-D-glucan 1-alpha-D-glucosylmutase: treY (FPJ27_02750).
(6) 1-alpha-D-[(1->4)-alpha-D-Glucosyl](n-1)-alpha-D-glucopyranoside <=> alpha,alpha-Trehalose. 1-alpha-D-[(1->4)-alpha-D-Glucosyl](n-1)-alpha-D-glucopyranoside + H2O <=> alpha,alpha-Trehalose + Maltodextrin (R11256, EC 3.2.1.141). Catalysed by maltooligosyltrehalose trehalohydrolase: treZ (FPJ27_02740).

## Further reactions
* Acetyl-CoA <=> Acetoacetyl-CoA. 2 Acetyl-CoA <=> CoA + Acetoacetyl-CoA (R00238, EC 2.3.1.9). Catalysed by acetyl-CoA C-acetyltransferase: FPJ27_29115.
* Phosphoribosyl-AMP <=> 5-(5-Phospho-D-ribosylaminoformimino)-1-(5-phosphoribosyl)-imidazole-4-carboxamide. Phosphoribosyl-AMP + H2O <=> 5-(5-Phospho-D-ribosylaminoformimino)-1-(5-phosphoribosyl)-imidazole-4-carboxamide (R04037, EC 3.5.4.19). Catalysed by phosphoribosyl-AMP cyclohydrolase: hisI (FPJ27_21640).
* N-(5'-Phospho-D-1'-ribulosylformimino)-5-amino-1-(5''-phospho-D-ribosyl)-4-imidazolecarboxamide <=> D-erythro-1-(Imidazol-4-yl)glycerol 3-phosphate. N-(5'-Phospho-D-1'-ribulosylformimino)-5-amino-1-(5''-phospho-D-ribosyl)-4-imidazolecarboxamide + L-Glutamine <=> D-erythro-1-(Imidazol-4-yl)glycerol 3-phosphate + 1-(5'-Phosphoribosyl)-5-amino-4-imidazolecarboxamide + L-Glutamate (R04558, EC 4.3.2.10). Catalysed by imidazole glycerol-phosphate synthase subunit HisF: hisF (FPJ27_21635); imidazole glycerol-phosphate synthase subunit HisH: hisH (FPJ27_21625).
* L-Histidinol <=> L-Histidinal. L-Histidinol + NAD+ <=> L-Histidinal + NADH + H+ (R03012, EC 1.1.1.23). Catalysed by histidinol dehydrogenase: hisD (FPJ27_21605).
* L-Histidinal <=> L-Histidine. L-Histidinal + H2O + NAD+ <=> L-Histidine + NADH + H+ (R01163, EC 1.1.1.23). Catalysed by histidinol dehydrogenase: hisD.
* 5-Aminolevulinate <=> Porphobilinogen. 2 5-Aminolevulinate <=> Porphobilinogen + 2 H2O (R00036, EC 4.2.1.24). Catalysed by porphobilinogen synthase: hemB (FPJ27_21365).
* Porphobilinogen <=> Hydroxymethylbilane. 4 Porphobilinogen + H2O <=> Hydroxymethylbilane + 4 Ammonia (R00084, EC 2.5.1.61). Catalysed by hydroxymethylbilane synthase: hemC (FPJ27_32545).
* Coproporphyrinogen III <=> Protoporphyrinogen IX. Coproporphyrinogen III + Oxygen <=> Protoporphyrinogen IX + 2 CO2 + 2 H2O (R03220, EC 1.3.3.3). Catalysed by coproporphyrinogen III oxidase: hemF (FPJ27_31915).
* Coproporphyrinogen III <=> Protoporphyrinogen IX. Coproporphyrinogen III + 2 S-Adenosyl-L-methionine <=> Protoporphyrinogen IX + 2 CO2 + 2 L-Methionine + 2 5'-Deoxyadenosine (R06895, EC 1.3.98.3). Catalysed by oxygen-independent coproporphyrinogen III oxidase: hemN (FPJ27_24055).
* 2-Phosphoglycolate <=> Glycolate. 2-Phosphoglycolate + H2O <=> Glycolate + Orthophosphate (R01334, EC 3.1.3.18). Catalysed by phosphoglycolate phosphatase: FPJ27_25100.
* Glycolate + Oxygen <=> Glyoxylate + Hydrogen peroxide (R00475, EC 1.1.3.15). Catalysed by glycolate dehydrogenase FAD-binding subunit: glcE (FPJ27_04500), glcE (FPJ27_23200); glycolate dehydrogenase iron-sulfur subunit: glcF (FPJ27_23195).
* Glycine <=> L-Serine. 5,10-Methylenetetrahydrofolate + Glycine + H2O <=> Tetrahydrofolate + L-Serine (R00945, EC 2.1.2.1). Catalysed by glycine hydroxymethyltransferase: FPJ27_23485.
* Glycine <=> Ammonia. Glycine + Tetrahydrofolate + NAD+ <=> 5,10-Methylenetetrahydrofolate + Ammonia + CO2 + NADH + H+ (R01221, EC 1.4.1.27). Catalysed by dihydrolipoyl dehydrogenase: lpdA (FPJ27_25770), lpdA (FPJ27_27415), lpdA (FPJ27_30955); glycine cleavage system T protein (aminomethyltransferase): gcvT (FPJ27_20505); glycine cleavage system H protein: gcvH (FPJ27_20500).
* GTP <=> 2,5-Diamino-6-(5-phospho-D-ribosylamino)pyrimidin-4(3H)-one. GTP + 4 H2O <=> Formate + 2,5-Diamino-6-(5-phospho-D-ribosylamino)pyrimidin-4(3H)-one + 2 Orthophosphate (R00425, EC 3.5.4.25). Catalysed by GTP cyclohydrolase II: ribA (FPJ27_13630).
* 2,5-Diamino-6-(5-phospho-D-ribosylamino)pyrimidin-4(3H)-one <=> 5-Amino-6-(5'-phosphoribosylamino)uracil. 2,5-Diamino-6-(5-phospho-D-ribosylamino)pyrimidin-4(3H)-one + H2O <=> 5-Amino-6-(5'-phosphoribosylamino)uracil + Ammonia (R03459, EC 3.5.4.26). Catalysed by diaminohydroxyphosphoribosylaminopyrimidine deaminase / 5-amino-6-(5-phosphoribosylamino)uracil reductase: ribD (FPJ27_24230).
* 5-Amino-6-(5'-phosphoribosylamino)uracil <=> 5-Amino-6-(5'-phospho-D-ribitylamino)uracil. 5-Amino-6-(5'-phospho-D-ribitylamino)uracil + NADP+ <=> 5-Amino-6-(5'-phosphoribosylamino)uracil + NADPH + H+ (R03458, EC 1.1.1.193). Catalysed by diaminohydroxyphosphoribosylaminopyrimidine deaminase / 5-amino-6-(5-phosphoribosylamino)uracil reductase: ribD.
* 5-Amino-6-(5'-phospho-D-ribitylamino)uracil <=> 5-Amino-6-(1-D-ribitylamino)uracil. 5-Amino-6-(5'-phospho-D-ribitylamino)uracil + H2O <=> 5-Amino-6-(1-D-ribitylamino)uracil + Orthophosphate (R07280, EC 3.1.3.104). Catalysed by FMN hydrolase / 5-amino-6-(5-phospho-D-ribitylamino)uracil phosphatase: FPJ27_06755.
* D-Ribulose 5-phosphate <=> L-3,4-Dihydroxybutan-2-one 4-phosphate. D-Ribulose 5-phosphate <=> L-3,4-Dihydroxybutan-2-one 4-phosphate + Formate (R07281, EC 4.1.99.12). Catalysed by 3,4-dihydroxy 2-butanone 4-phosphate synthase: ribB (FPJ27_33975).
* 2-Polyprenyl-6-hydroxyphenol <=> 2-Polyprenyl-6-methoxyphenol. 2-Polyprenyl-6-hydroxyphenol + S-Adenosyl-L-methionine <=> 2-Polyprenyl-6-methoxyphenol + S-Adenosyl-L-homocysteine (R08769, EC 2.1.1.222). Catalysed by 2-polyprenyl-6-hydroxyphenyl methylase / 3-demethylubiquinone-9 3-methyltransferase: ubiG (FPJ27_24705).
* 3-Demethylubiquinol <=> Ubiquinol. S-Adenosyl-L-methionine + 3-Demethylubiquinol <=> S-Adenosyl-L-homocysteine + Ubiquinol (R12657, EC 2.1.1.64). Catalysed by 2-polyprenyl-6-hydroxyphenyl methylase / 3-demethylubiquinone-9 3-methyltransferase: ubiG.
* 2-C-Methyl-D-erythritol 2,4-cyclodiphosphate <=> 1-Hydroxy-2-methyl-2-butenyl 4-diphosphate. 2-C-Methyl-D-erythritol 2,4-cyclodiphosphate + 2 Reduced ferredoxin <=> 1-Hydroxy-2-methyl-2-butenyl 4-diphosphate + H2O + 2 Oxidized ferredoxin (R08689, EC 1.17.7.1). Catalysed by (E)-4-hydroxy-3-methylbut-2-enyl-diphosphate synthase: ispG (FPJ27_29270).
* 2-C-Methyl-D-erythritol 2,4-cyclodiphosphate <=> 1-Hydroxy-2-methyl-2-butenyl 4-diphosphate. 1-Hydroxy-2-methyl-2-butenyl 4-diphosphate + H2O + Oxidized flavodoxin <=> 2-C-Methyl-D-erythritol 2,4-cyclodiphosphate + Reduced flavodoxin (R10859, EC 1.17.7.3). Catalysed by (E)-4-hydroxy-3-methylbut-2-enyl-diphosphate synthase: ispG.
* Uroporphyrinogen III <=> Precorrin 2. 2 S-Adenosyl-L-methionine + Uroporphyrinogen III <=> 2 S-Adenosyl-L-homocysteine + Precorrin 2 (R03194, EC 2.1.1.107). Catalysed by uroporphyrin-III C-methyltransferase: cobA (FPJ27_12460), cobA (FPJ27_28165), cobA (FPJ27_32825).
* Phosphoenolpyruvate <=> 3-Phosphonopyruvate (R00661, EC 5.4.2.9). Catalysed by phosphoenolpyruvate phosphomutase: aepX (FPJ27_09960).
* 3-Phosphonopyruvate <=> Phosphonoacetaldehyde. 3-Phosphonopyruvate <=> Phosphonoacetaldehyde + CO2 (R04053, EC 4.1.1.82). Catalysed by phosphonopyruvate decarboxylase: aepY (FPJ27_09955).
* 3-Methyl-2-oxobutanoic acid <=> 2-Dehydropantoate. 5,10-Methylenetetrahydrofolate + 3-Methyl-2-oxobutanoic acid + H2O <=> Tetrahydrofolate + 2-Dehydropantoate (R01226, EC 2.1.2.11). Catalysed by 3-methyl-2-oxobutanoate hydroxymethyltransferase: panB (FPJ27_06215), panB (FPJ27_23315).
* dTDP-glucose <=> dTDP-4-oxo-6-deoxy-D-glucose. dTDP-glucose <=> dTDP-4-oxo-6-deoxy-D-glucose + H2O (R06513, EC 4.2.1.46). Catalysed by dTDP-glucose 4,6-dehydratase: rfbB (FPJ27_03400), rfbB (FPJ27_23840).
* L-Arogenate <=> L-Phenylalanine. L-Arogenate <=> L-Phenylalanine + H2O + CO2 (R00691, EC 4.2.1.51). Catalysed by chorismate mutase / prephenate dehydratase: pheA.
* trans,trans-Farnesyl diphosphate <=> di-trans,poly-cis-Undecaprenyl diphosphate. trans,trans-Farnesyl diphosphate + 8 Isopentenyl diphosphate <=> di-trans,poly-cis-Undecaprenyl diphosphate + 8 Diphosphate (R06447, EC 2.5.1.31). Catalysed by undecaprenyl diphosphate synthase: uppS (FPJ27_30315).
* Acetyl-CoA <=> Malonyl-CoA. ATP + Acetyl-CoA + HCO3- <=> ADP + Orthophosphate + Malonyl-CoA (R00742, EC 6.4.1.2). Catalysed by acetyl-CoA carboxylase, biotin carboxylase subunit: accC (FPJ27_22545); acetyl-CoA carboxylase carboxyl transferase subunit beta: FPJ27_09135.
* Acetate <=> Acetyl-CoA. ATP + Acetate + CoA <=> AMP + Diphosphate + Acetyl-CoA (R00235, EC 6.2.1.1). Catalysed by acetyl-CoA synthetase: FPJ27_16165.
* Malonyl-CoA <=> Dodecanoyl-[acyl-carrier protein]. Malonyl-CoA + Acetyl-CoA <=> Dodecanoyl-[acyl-carrier protein] (R11671). Catalysed by enoyl-[acyl-carrier protein] reductase I: fabI (FPJ27_14310).
* Pyruvate <=> Phosphoenolpyruvate. ATP + Pyruvate <=> ADP + Phosphoenolpyruvate (R00200, EC 2.7.1.40). Catalysed by pyruvate kinase: pyk (FPJ27_33665).
* Pyruvate <=> Acetyl-CoA. Pyruvate + CoA + NAD+ <=> Acetyl-CoA + CO2 + NADH + H+ (R00209, EC 1.2.1.104). Catalysed by pyruvate dehydrogenase E1 component: mdeB (FPJ27_05805), aceE (FPJ27_30970); dihydrolipoyl dehydrogenase: lpdA; pyruvate dehydrogenase E2 component (dihydrolipoyllysine-residue acetyltransferase): FPJ27_29405.
* Oxaloacetate <=> Phosphoenolpyruvate. GTP + Oxaloacetate <=> GDP + Phosphoenolpyruvate + CO2 (R00431, EC 4.1.1.32). Catalysed by phosphoenolpyruvate carboxykinase (GTP): FPJ27_12125.
* Oxaloacetate <=> Phosphoenolpyruvate. ITP + Oxaloacetate <=> IDP + Phosphoenolpyruvate + CO2 (R00726, EC 4.1.1.32). Catalysed by phosphoenolpyruvate carboxykinase (GTP): FPJ27_12125.
* Sinapyl alcohol <=> Syringyl lignin (R03919, EC 1.11.1.21). Catalysed by catalase-peroxidase: katG (FPJ27_23165).
* Coniferyl alcohol <=> Guaiacyl lignin (R02596, EC 1.11.1.21). Catalysed by catalase-peroxidase: katG.
* 4-Coumaryl alcohol <=> p-Hydroxyphenyl lignin (R04007, EC 1.11.1.21). Catalysed by catalase-peroxidase: katG.
* Dimethylallyl diphosphate <=> tRNA containing 6-isopentenyladenosine. Dimethylallyl diphosphate + tRNA adenine <=> Diphosphate + tRNA containing 6-isopentenyladenosine (R01122, EC 2.5.1.75). Catalysed by tRNA dimethylallyltransferase: miaA (FPJ27_23365).
* 2-Oxoglutarate <=> Succinyl-CoA. 2-Oxoglutarate + CoA + NAD+ <=> Succinyl-CoA + CO2 + NADH + H+ (R08549, EC 1.2.1.105). Catalysed by dihydrolipoyl dehydrogenase: lpdA; 2-oxoglutarate dehydrogenase E2 component (dihydrolipoamide succinyltransferase): odhB (FPJ27_27410).
* N-Acetyl-L-glutamate <=> N-Acetyl-L-glutamate 5-phosphate. ATP + N-Acetyl-L-glutamate <=> ADP + N-Acetyl-L-glutamate 5-phosphate (R02649, EC 2.7.2.8). Catalysed by acetylglutamate kinase: FPJ27_06535.
* 3-Phospho-D-glycerate <=> 3-Phospho-D-glyceroyl phosphate. ATP + 3-Phospho-D-glycerate <=> ADP + 3-Phospho-D-glyceroyl phosphate (R01512, EC 2.7.2.3). Catalysed by phosphoglycerate kinase: FPJ27_33670.
* L-Serine <=> O-Phospho-L-serine. O-Phospho-L-serine + H2O <=> L-Serine + Orthophosphate (R00582, EC 3.1.3.3). Catalysed by phosphoserine phosphatase: serB (FPJ27_29100).
* O-Phospho-L-serine <=> 3-Phosphonooxypyruvate. O-Phospho-L-serine + 2-Oxoglutarate <=> 3-Phosphonooxypyruvate + L-Glutamate (R04173, EC 2.6.1.52). Catalysed by phosphoserine aminotransferase: serC (FPJ27_24725).
* L-Homocysteine <=> L-Methionine. 5-Methyltetrahydrofolate + L-Homocysteine <=> Tetrahydrofolate + L-Methionine (R00946, EC 2.1.1.13). Catalysed by 5-methyltetrahydrofolate--homocysteine methyltransferase: metH (FPJ27_35235).
* 2-(2'-Methylthio)ethylmalic acid <=> 3-(2'-Methylthio)ethylmalic acid (R08620, EC 4.2.1.170). Catalysed by 3-isopropylmalate/(R)-2-methylmalate dehydratase large subunit: leuC.
* 2-Oxo-5-methylthiopentanoic acid <=> Homomethionine. 2-Oxo-5-methylthiopentanoic acid + L-Amino acid <=> Homomethionine + 2-Oxo acid (R08622, EC 2.6.1.-). Catalysed by branched-chain amino acid aminotransferase: FPJ27_33685.
* L-Homocysteine <=> L-Methionine. 5-Methyltetrahydropteroyltri-L-glutamate + L-Homocysteine <=> Tetrahydropteroyltri-L-glutamate + L-Methionine (R04405, EC 2.1.1.14). Catalysed by 5-methyltetrahydropteroyltriglutamate--homocysteine methyltransferase: metE (FPJ27_17915).
* 2-Phospho-D-glycerate <=> 3-Phospho-D-glycerate (R01518, EC 5.4.2.11). Catalysed by 2,3-bisphosphoglycerate-dependent phosphoglycerate mutase: gpmA (FPJ27_34880).
* Ammonia <=> L-Glutamine. L-Glutamine + H2O <=> L-Glutamate + Ammonia (R00256, EC 3.5.1.2, 6.3.5.5). Catalysed by glutaminase: FPJ27_16005; carbamoyl-phosphate synthase large subunit: carB; carbamoyl-phosphate synthase small subunit: carA.
* L-Proline <=> (S)-1-Pyrroline-5-carboxylate. L-Proline + Quinone <=> (S)-1-Pyrroline-5-carboxylate + Hydroquinone (R01253, EC 1.5.5.2). Catalysed by RHH-type transcriptional regulator, proline utilization regulon repressor / proline dehydrogenase / delta 1-pyrroline-5-carboxylate dehydrogenase: putA (FPJ27_20340).
* ATP + Glycerol <=> ADP + sn-Glycerol 3-phosphate (R00847, EC 2.7.1.30). Catalysed by glycerol kinase: glpK (FPJ27_33925).
* Phosphatidylcholine <=> 1,2-Diacyl-sn-glycerol. Phosphatidylcholine + H2O <=> 1,2-Diacyl-sn-glycerol + Choline phosphate (R01312, EC 3.1.4.3). Catalysed by phospholipase C: FPJ27_19150.
* Phosphatidylethanolamine <=> 1,2-Diacyl-sn-glycerol. Phosphatidylethanolamine + H2O <=> 1,2-Diacyl-sn-glycerol + Ethanolamine phosphate (R02052, EC 3.1.4.3). Catalysed by phospholipase C: FPJ27_19150.
* Phosphatidylethanolamine <=> Phosphatidyl-N-methylethanolamine. S-Adenosyl-L-methionine + Phosphatidylethanolamine <=> S-Adenosyl-L-homocysteine + Phosphatidyl-N-methylethanolamine (R02056, EC 2.1.1.17). Catalysed by phosphatidylethanolamine/phosphatidyl-N-methylethanolamine N-methyltransferase: FPJ27_05820.
* Phosphatidyl-N-methylethanolamine <=> Phosphatidyl-N-dimethylethanolamine. S-Adenosyl-L-methionine + Phosphatidyl-N-methylethanolamine <=> S-Adenosyl-L-homocysteine + Phosphatidyl-N-dimethylethanolamine (R03424, EC 2.1.1.71). Catalysed by phosphatidylethanolamine/phosphatidyl-N-methylethanolamine N-methyltransferase: FPJ27_05820.
* Phosphatidyl-N-dimethylethanolamine <=> Phosphatidylcholine. S-Adenosyl-L-methionine + Phosphatidyl-N-dimethylethanolamine <=> S-Adenosyl-L-homocysteine + Phosphatidylcholine (R01320, EC 2.1.1.71). Catalysed by phosphatidylethanolamine/phosphatidyl-N-methylethanolamine N-methyltransferase: FPJ27_05820.
* N-Acetyl-L-glutamate 5-semialdehyde <=> N-Acetyl-L-glutamate 5-phosphate. N-Acetyl-L-glutamate 5-semialdehyde + Orthophosphate + NADP+ <=> N-Acetyl-L-glutamate 5-phosphate + NADPH + H+ (R03443, EC 1.2.1.38). Catalysed by N-acetyl-gamma-glutamyl-phosphate reductase: argC (FPJ27_04745), argC (FPJ27_20965).
* L-Ornithine <=> Putrescine. L-Ornithine <=> Putrescine + CO2 (R00670, EC 4.1.1.17). Catalysed by ornithine decarboxylase: FPJ27_09345.
* D-Glyceraldehyde 3-phosphate <=> 3-Phospho-D-glyceroyl phosphate. D-Glyceraldehyde 3-phosphate + Orthophosphate + NAD+ <=> 3-Phospho-D-glyceroyl phosphate + NADH + H+ (R01061, EC 1.2.1.12). Catalysed by glyceraldehyde 3-phosphate dehydrogenase (phosphorylating): gap (FPJ27_22715).
* D-Ribose 5-phosphate <=> D-Ribulose 5-phosphate (R01056, EC 5.3.1.6). Catalysed by ribose 5-phosphate isomerase A: rpiA (FPJ27_27635).
* D-Glyceraldehyde 3-phosphate + Sedoheptulose 7-phosphate <=> D-Erythrose 4-phosphate + D-Fructose 6-phosphate. Sedoheptulose 7-phosphate + D-Glyceraldehyde 3-phosphate <=> D-Erythrose 4-phosphate + D-Fructose 6-phosphate (R08575, EC 2.2.1.2). Catalysed by transaldolase: tal (FPJ27_32120).
* D-Fructose 6-phosphate <=> D-Fructose 1,6-bisphosphate. D-Fructose 1,6-bisphosphate + H2O <=> D-Fructose 6-phosphate + Orthophosphate (R00762, EC 3.1.3.11). Catalysed by fructose-1,6-bisphosphatase I: FPJ27_24535.
* 2-Oxoadipate <=> Glutaryl-CoA. 2-Oxoadipate + CoA + NAD+ <=> Glutaryl-CoA + CO2 + NADH + H+ (R01933, EC 1.2.1.-). Catalysed by dihydrolipoyl dehydrogenase: lpdA; 2-oxoglutarate dehydrogenase E2 component (dihydrolipoamide succinyltransferase): odhB.
* Urea-1-carboxylate <=> CO2. Urea-1-carboxylate + H2O <=> 2 CO2 + 2 Ammonia (R00005, EC 3.5.1.54). Catalysed by allophanate hydrolase: atzF (FPJ27_01400).
* L-Arginine <=> L-Citrulline. L-Arginine + H2O <=> L-Citrulline + Ammonia (R00552, EC 3.5.3.6). Catalysed by arginine deiminase: FPJ27_28725.
* Agmatine <=> Putrescine. Agmatine + H2O <=> Putrescine + Urea (R01157, EC 3.5.3.11). Catalysed by agmatinase: speB (FPJ27_13330).
* Isocitrate <=> Oxalosuccinate. Isocitrate + NADP+ <=> Oxalosuccinate + NADPH + H+ (R01899, EC 1.1.1.42). Catalysed by isocitrate dehydrogenase: FPJ27_33135.
* Oxalosuccinate <=> 2-Oxoglutarate. Oxalosuccinate <=> 2-Oxoglutarate + CO2 (R00268, EC 1.1.1.42). Catalysed by isocitrate dehydrogenase: FPJ27_33135.
* (S)-Malate <=> Fumarate. (S)-Malate <=> Fumarate + H2O (R01082, EC 4.2.1.2). Catalysed by fumarate hydratase, class II: fumC (FPJ27_24970).
* alpha-D-Glucose 6-phosphate <=> beta-D-Glucose 6-phosphate (R02739, EC 5.3.1.9). Catalysed by glucose-6-phosphate isomerase: FPJ27_29825.
* beta-D-Glucose 6-phosphate <=> D-Glucono-1,5-lactone 6-phosphate. beta-D-Glucose 6-phosphate + NADP+ <=> D-Glucono-1,5-lactone 6-phosphate + NADPH + H+ (R02736, EC 1.1.1.363, 1.1.1.49). Catalysed by glucose-6-phosphate 1-dehydrogenase: zwf (FPJ27_18555), zwf (FPJ27_24265).
* D-Glucono-1,5-lactone 6-phosphate <=> 6-Phospho-D-gluconate. D-Glucono-1,5-lactone 6-phosphate + H2O <=> 6-Phospho-D-gluconate (R02035, EC 3.1.1.31). Catalysed by 6-phosphogluconolactonase: pgl (FPJ27_24260); 6-phosphogluconolactonase: FPJ27_00610.
* 6-Phospho-D-gluconate <=> D-Ribulose 5-phosphate. 6-Phospho-D-gluconate + NADP+ <=> D-Ribulose 5-phosphate + CO2 + NADPH + H+ (R01528, EC 1.1.1.44). Catalysed by 6-phosphogluconate dehydrogenase: gndA (FPJ27_08810).
* 6-Phospho-D-gluconate <=> D-Ribulose 5-phosphate. 6-Phospho-D-gluconate + NAD+ <=> D-Ribulose 5-phosphate + CO2 + NADH + H+ (R10221, EC 1.1.1.343). Catalysed by 6-phosphogluconate dehydrogenase: gndA.
* beta-D-Glucose 6-phosphate <=> D-Glucono-1,5-lactone 6-phosphate. beta-D-Glucose 6-phosphate + NAD+ <=> D-Glucono-1,5-lactone 6-phosphate + NADH + H+ (R10907, EC 1.1.1.363). Catalysed by glucose-6-phosphate 1-dehydrogenase: zwf.
* alpha-D-Glucose 6-phosphate <=> beta-D-Fructose 6-phosphate (R02740, EC 5.3.1.9). Catalysed by glucose-6-phosphate isomerase: FPJ27_29825.
* alpha-D-Glucose 6-phosphate <=> D-Fructose 6-phosphate (R13199, EC 5.3.1.9). Catalysed by glucose-6-phosphate isomerase: FPJ27_29825.
* D-Glucose 6-phosphate <=> D-Fructose 6-phosphate (R00771, EC 5.3.1.9). Catalysed by glucose-6-phosphate isomerase: FPJ27_29825.
* Starch <=> D-Glucose 1-phosphate. Starch + Orthophosphate <=> Amylose + D-Glucose 1-phosphate (R02111, EC 2.4.1.1). Catalysed by 4-alpha-glucanotransferase: malQ (FPJ27_02745).
* Starch <=> Maltose + Dextrin. Starch <=> Dextrin + Maltose (R02112, EC 3.2.1.1). Catalysed by maltose alpha-D-glucosyltransferase / alpha-amylase: treS (FPJ27_02725).
* Maltodextrin <=> Maltose. Maltodextrin + H2O <=> Maltose (R11262, EC 3.2.1.1). Catalysed by maltose alpha-D-glucosyltransferase / alpha-amylase: treS.
* alpha,alpha-Trehalose <=> D-Glucose. alpha,alpha-Trehalose + H2O <=> 2 D-Glucose (R00010, EC 3.2.1.28). Catalysed by alpha,alpha-trehalase: treA (FPJ27_14290).
* Succinate <=> Succinyl-CoA. ATP + Succinate + CoA <=> ADP + Orthophosphate + Succinyl-CoA (R00405, EC 6.2.1.5). Catalysed by succinyl-CoA synthetase alpha subunit: sucD (FPJ27_17380), sucD (FPJ27_33765); succinyl-CoA synthetase beta subunit: sucC (FPJ27_17385), sucC (FPJ27_33770).
* Succinate <=> Fumarate. Quinone + Succinate <=> Hydroquinone + Fumarate (R02164, EC 1.3.5.1). Catalysed by succinate dehydrogenase membrane anchor subunit: sdhD (FPJ27_08955).
* L-Threonine <=> Glycine. L-Threonine <=> Glycine + Acetaldehyde (R00751, EC 4.1.2.48). Catalysed by threonine aldolase: ltaE (FPJ27_18885).
* Penicillin <=> Penicilloic acid. Penicillin + H2O <=> Penicilloic acid (R06363, EC 3.5.2.6). Catalysed by beta-lactamase class A: bla (FPJ27_12975), penA (FPJ27_15955).
* IMP <=> 1-(5'-Phosphoribosyl)-5-formamido-4-imidazolecarboxamide. IMP + H2O <=> 1-(5'-Phosphoribosyl)-5-formamido-4-imidazolecarboxamide (R01127, EC 3.5.4.10). Catalysed by phosphoribosylaminoimidazolecarboxamide formyltransferase / IMP cyclohydrolase: purH (FPJ27_22985).
* Xanthosine 5'-phosphate <=> Xanthosine. Xanthosine 5'-phosphate + H2O <=> Xanthosine + Orthophosphate (R02719, EC 3.1.3.5). Catalysed by 5'/3'-nucleotidase: surE (FPJ27_05575), surE (FPJ27_29325).
* Sulfate <=> Adenylyl sulfate. ATP + Sulfate <=> Diphosphate + Adenylyl sulfate (R00529, EC 2.7.7.4). Catalysed by sulfate adenylyltransferase subunit 1: FPJ27_32830; sulfate adenylyltransferase subunit 2: cysD (FPJ27_32835).
* L-Asparagine <=> L-Aspartate. ATP + L-Aspartate + L-Glutamine + H2O <=> AMP + Diphosphate + L-Asparagine + L-Glutamate (R00578, EC 6.3.5.4). Catalysed by asparagine synthase (glutamine-hydrolysing): asnB (FPJ27_14185).
* Ethanol <=> Acetaldehyde. Ethanol + NADP+ <=> Acetaldehyde + NADPH + H+ (R00746, EC 1.1.1.2). Catalysed by alcohol dehydrogenase (NADP+): FPJ27_36275.
* 5-Phosphoribosylamine <=> 5-Phospho-alpha-D-ribose 1-diphosphate. 5-Phosphoribosylamine + Diphosphate + L-Glutamate <=> L-Glutamine + 5-Phospho-alpha-D-ribose 1-diphosphate + H2O (R01072, EC 2.4.2.14). Catalysed by amidophosphoribosyltransferase: purF (FPJ27_09155).
* L-Leucine <=> 4-Methyl-2-oxopentanoate. L-Leucine + 2-Oxoglutarate <=> 4-Methyl-2-oxopentanoate + L-Glutamate (R01090, EC 2.6.1.42). Catalysed by branched-chain amino acid aminotransferase: FPJ27_33685.
* N-Acetylornithine <=> N-Acetyl-L-glutamate 5-semialdehyde. N-Acetylornithine + 2-Oxoglutarate <=> N-Acetyl-L-glutamate 5-semialdehyde + L-Glutamate (R02283, EC 2.6.1.11). Catalysed by acetylornithine/N-succinyldiaminopimelate aminotransferase: FPJ27_32955.
* (R,R)-Butane-2,3-diol <=> (R)-Acetoin. (R,R)-Butane-2,3-diol + NAD+ <=> (R)-Acetoin + NADH + H+ (R02946, EC 1.1.1.4). Catalysed by (R,R)-butanediol dehydrogenase / meso-butanediol dehydrogenase / diacetyl reductase: FPJ27_04845, FPJ27_12550.
* (S)-3-Hydroxybutanoyl-CoA <=> Crotonoyl-CoA. (S)-3-Hydroxybutanoyl-CoA <=> Crotonoyl-CoA + H2O (R03026, EC 4.2.1.150). Catalysed by short-chain-enoyl-CoA hydratase: FPJ27_19020.
* 5'-Phosphoribosyl-N-formylglycinamide <=> 2-(Formamido)-N1-(5'-phosphoribosyl)acetamidine. ATP + 5'-Phosphoribosyl-N-formylglycinamide + L-Glutamine + H2O <=> ADP + Orthophosphate + 2-(Formamido)-N1-(5'-phosphoribosyl)acetamidine + L-Glutamate (R04463, EC 6.3.5.3). Catalysed by phosphoribosylformylglycinamidine synthase: purL (FPJ27_29810).
* 2-(Formamido)-N1-(5'-phosphoribosyl)acetamidine <=> Aminoimidazole ribotide. ATP + 2-(Formamido)-N1-(5'-phosphoribosyl)acetamidine <=> ADP + Orthophosphate + Aminoimidazole ribotide (R04208, EC 6.3.3.1). Catalysed by phosphoribosylformylglycinamidine cyclo-ligase: purM (FPJ27_23345).
* 1-(5-Phospho-D-ribosyl)-5-amino-4-imidazolecarboxylate <=> 1-(5'-Phosphoribosyl)-5-amino-4-(N-succinocarboxamide)-imidazole. ATP + 1-(5-Phospho-D-ribosyl)-5-amino-4-imidazolecarboxylate + L-Aspartate <=> ADP + Orthophosphate + 1-(5'-Phosphoribosyl)-5-amino-4-(N-succinocarboxamide)-imidazole (R04591, EC 6.3.2.6). Catalysed by phosphoribosylaminoimidazole-succinocarboxamide synthase: FPJ27_33655.
* 1-(5'-Phosphoribosyl)-5-amino-4-(N-succinocarboxamide)-imidazole <=> 1-(5'-Phosphoribosyl)-5-amino-4-imidazolecarboxamide. 1-(5'-Phosphoribosyl)-5-amino-4-(N-succinocarboxamide)-imidazole <=> Fumarate + 1-(5'-Phosphoribosyl)-5-amino-4-imidazolecarboxamide (R04559, EC 4.3.2.2). Catalysed by adenylosuccinate lyase: purB (FPJ27_22855).
* 1-(5'-Phosphoribosyl)-5-amino-4-imidazolecarboxamide <=> 1-(5'-Phosphoribosyl)-5-formamido-4-imidazolecarboxamide. 10-Formyltetrahydrofolate + 1-(5'-Phosphoribosyl)-5-amino-4-imidazolecarboxamide <=> Tetrahydrofolate + 1-(5'-Phosphoribosyl)-5-formamido-4-imidazolecarboxamide (R04560, EC 2.1.2.3). Catalysed by phosphoribosylaminoimidazolecarboxamide formyltransferase / IMP cyclohydrolase: purH.
* Ethanol <=> Acetaldehyde. Ethanol + 2 Ferricytochrome c <=> 2 Ferrocytochrome c + Acetaldehyde + 2 H+ (R05198, EC 1.1.2.8). Catalysed by alcohol dehydrogenase (cytochrome c): FPJ27_17015.
* 2-Octaprenyl-3-methyl-5-hydroxy-6-methoxy-1,4-benzoquinone <=> Ubiquinone-8. 2-Octaprenyl-3-methyl-5-hydroxy-6-methoxy-1,4-benzoquinone + S-Adenosyl-L-methionine <=> Ubiquinone-8 + S-Adenosyl-L-homocysteine (R05614, EC 2.1.1.64). Catalysed by 2-polyprenyl-6-hydroxyphenyl methylase / 3-demethylubiquinone-9 3-methyltransferase: ubiG.
* Diplopterol <=> Squalene. Squalene + H2O <=> Diplopterol (R07323, EC 4.2.1.129). Catalysed by squalene-hopene/tetraprenyl-beta-curcumene cyclase: shc (FPJ27_00375), shc (FPJ27_04590).
* meso-2,3-Butanediol <=> (S)-Acetoin. meso-2,3-Butanediol + NAD+ <=> (S)-Acetoin + NADH + H+ (R10504, EC 1.1.1.-). Catalysed by (R,R)-butanediol dehydrogenase / meso-butanediol dehydrogenase / diacetyl reductase: FPJ27_04845, FPJ27_12550.
* UDP-glucose <=> D-Glucose 1-phosphate. UTP + D-Glucose 1-phosphate <=> Diphosphate + UDP-glucose (R00289, EC 2.7.7.9). Catalysed by UTP--glucose-1-phosphate uridylyltransferase: galU (FPJ27_09200), galU (FPJ27_27000).
* D-Fructose <=> D-Fructose 6-phosphate. ATP + D-Fructose <=> ADP + D-Fructose 6-phosphate (R00760, EC 2.7.1.4). Catalysed by fructokinase: FPJ27_27570.
* alpha,alpha'-Trehalose 6-phosphate <=> alpha,alpha-Trehalose. alpha,alpha'-Trehalose 6-phosphate + H2O <=> alpha,alpha-Trehalose + Orthophosphate (R02778, EC 3.1.3.12). Catalysed by trehalose 6-phosphate phosphatase: otsB (FPJ27_25340).
* (S)-3-Methyl-2-oxopentanoic acid + Enzyme N6-(lipoyl)lysine <=> [Dihydrolipoyllysine-residue (2-methylpropanoyl)transferase] S-(2-methylbutanoyl)dihydrolipoyllysine + CO2 (R04225, EC 1.2.4.4). Catalysed by 2-oxoisovalerate dehydrogenase E1 component subunit alpha: FPJ27_25755.
* Enzyme N6-(dihydrolipoyl)lysine + NAD+ <=> Enzyme N6-(lipoyl)lysine + NADH + H+ (R07618, EC 1.8.1.4). Catalysed by dihydrolipoyl dehydrogenase: lpdA.

## Other genes on the map
* plsX (FPJ27_25135): phosphate acyltransferase [K03621; EC 2.3.1.274]

## Modules complete in this genome
* Valine/isoleucine biosynthesis, pyruvate => valine / 2-oxobutanoate => isoleucine (M00019)
* Shikimate pathway, phosphoenolpyruvate + erythrose-4P => chorismate (M00022)
* Phenylalanine biosynthesis, chorismate => phenylpyruvate => phenylalanine (M00024)
* Histidine biosynthesis, PRPP => histidine (M00026)
* Glyoxylate cycle (M00012)
* Ubiquinone biosynthesis, prokaryotes, chorismate (+ polyprenyl-PP) => ubiquinol (M00117)
* Heme biosynthesis, plants and bacteria, glutamate => heme (M00121)
* Leucine biosynthesis, 2-oxoisovalerate => 2-oxoisocaproate (M00432)
* dTDP-L-Rha biosynthesis, Glc-1P => dTDP-L-Rha (M00793)
